Oxidative Phosphorylation in an organism or community that the file does not name
Subsystem of SRR9220508.asm1 (Gibbons-Lab/2021_microbiome_course_data), a genome-scale metabolic model of an organism or community that the file does not name. It holds 60 reactions and 118 genes.
The model file names no subsystems; reactions are grouped by the subsystem or pathway that their identifiers have in BiGG, VMH, KEGG or MetaCyc, so a group may be only a fragment of its pathway.

1. ATP synthase (four protons for one ATP) (periplasm), EC 3.6.3.14
   ADP [cytosol] + 4 H+ [periplasm] + Phosphate [cytosol] <-> ATP [cytosol] + H2O [cytosol] + 3 H+ [cytosol]
   Genes: (k141_132_18 and k141_132_19 and k141_132_20 and k141_132_21 and k141_132_22 and k141_132_23 and k141_132_24 and k141_132_25) or (k141_132_17 and k141_132_18 and k141_132_19 and k141_132_20 and k141_132_21 and k141_132_22 and k141_132_23 and k141_132_24 and k141_132_25)

2. Calcium transport via ABC system, EC 3.6.3.8
   ATP [cytosol] + Calcium [extracellular space] + H2O [cytosol] -> ADP [cytosol] + Calcium [cytosol] + H+ [cytosol] + Phosphate [cytosol]
   Genes: k141_129_12

3. CYO1b
   2 Ferrocytochrome c C42H53FeN8O6S2 + 0.5 O2 -> 2 Ferricytochrome c C42H52FeN8O6S2 + H2O  (cytosol)
   Genes: k141_167_63 and k141_167_64

4. Cytochrome oxidase bd (ubiquinol-8: 2 protons)
   2 H+ [cytosol] + 0.5 O2 [cytosol] + Ubiquinol-8 [cytosol] -> H2O [cytosol] + 2 H+ [extracellular space] + Ubiquinone-8 [cytosol]
   Genes: k141_86_140 or (k141_61_22 and k141_86_140) or (k141_103_38 and k141_167_62 and k141_167_63 and k141_167_64 and k141_167_65 and k141_167_66 and k141_86_140) or (k141_167_62 and k141_167_63 and k141_167_64 and k141_167_65 and k141_167_66 and k141_86_139 and k141_86_140)

5. Cytochrome oxidase bd (ubiquinol-8: 2 protons) (periplasm)
   2 H+ [cytosol] + 0.5 O2 [cytosol] + Ubiquinol-8 [cytosol] -> H2O [cytosol] + 2 H+ [periplasm] + Ubiquinone-8 [cytosol]
   Genes: (k141_103_37 and k141_103_38) or (k141_86_139 and k141_86_140) or (k141_86_139 and k141_86_140 and k141_86_141)

6. Cytochrome oxidase bo3 (ubiquinol-8: 4 protons) (periplasm)
   4 H+ [cytosol] + 0.5 O2 [cytosol] + Ubiquinol-8 [cytosol] -> H2O [cytosol] + 4 H+ [periplasm] + Ubiquinone-8 [cytosol]
   Genes: k141_167_62 and k141_167_63 and k141_167_64 and k141_167_65

7. Cytochrome c oxidase aa3  2 protons1 electron    periplasm
   2 Ferrocytochrome c C42H53FeN8O6S2 [cytosol] + 2 H+ [cytosol] + 0.5 O2 [cytosol] -> 2 Ferricytochrome c C42H52FeN8O6S2 [cytosol] + H2O [cytosol] + 2 H+ [periplasm]
   Genes: k141_167_63 and k141_167_64

8. Formate dehydrogenase (quinone-8) (periplasm)
   Formate [periplasm] + 2 H+ [cytosol] + Ubiquinone-8 [cytosol] -> CO2 [periplasm] + H+ [periplasm] + Ubiquinol-8 [cytosol]
   Genes: (k141_79_25 and k141_79_26) or (k141_26_20 and k141_26_21 and k141_26_22) or (k141_26_22 and k141_79_25 and k141_79_26) or (k141_79_25 and k141_79_26 and k141_79_27)

9. Formate dehydrogenase (quinone-8) (periplasm), EC 1.2.2.1
   Formate [periplasm] + 2 H+ [cytosol] + Ubiquinone-8 [cytosol] -> CO2 [cytosol] + H+ [periplasm] + Ubiquinol-8 [cytosol]
   Genes: (k141_26_20 and k141_26_21 and k141_26_22) or (k141_79_25 and k141_79_26 and k141_79_27)

10. Glycerol-3-phosphate dehydrogenase (ubiquinone-8)
   Glycerol 3-phosphate + Ubiquinone-8 -> Dihydroxyacetone phosphate + Ubiquinol-8  (cytosol)
   Genes: k141_30_113 or (k141_111_6 and k141_111_7) or (k141_111_6 and k141_111_7 and k141_111_8)

11. Glucose dehydrogenase (ubiquinone-8 as acceptor) (periplasm)
   D-Glucose [periplasm] + H2O [periplasm] + Ubiquinone-8 [cytosol] -> D-Gluconate [periplasm] + H+ [periplasm] + Ubiquinol-8 [cytosol]
   Genes: k141_107_50 or k141_129_296

12. Hydrogenase (ubiquinone-8: 2 protons) (periplasm)
   Hydrogen [cytosol] + 2 H+ [cytosol] + Ubiquinone-8 [cytosol] -> 2 H+ [periplasm] + Ubiquinol-8 [cytosol]
   Genes: (k141_103_43 and k141_103_44) or (k141_80_124 and k141_80_127) or (k141_103_42 and k141_103_43 and k141_103_44) or (k141_80_124 and k141_80_125 and k141_80_126 and k141_80_127) or (k141_138_36 and k141_80_447 and k141_80_448 and k141_80_449 and k141_80_451 and k141_80_452) or (k141_80_447 and k141_80_448 and k141_80_449 and k141_80_450 and k141_80_451 and k141_80_452)

13. D-lactate dehydrogenase
   D-Lactate + Ubiquinone-8 -> Pyruvate + Ubiquinol-8  (cytosol)
   Genes: k141_111_118 or (k141_80_149 and k141_80_150 and k141_80_151)

14. Pyruvate oxidase
   H2O + Pyruvate + Ubiquinone-8 -> Acetate + CO2 + Ubiquinol-8  (cytosol)
   Genes: k141_107_12

15. L-Lactate dehydrogenase (ubiquinone), EC 1.1.2.3
   L-Lactate + Ubiquinone-8 -> Pyruvate + Ubiquinol-8  (cytosol)
   Genes: k141_108_88 or (k141_44_26 and k141_44_27 and k141_44_28)

16. NADH dehydrogenase (ubiquinone-8 & 3 protons) (periplasm), EC 1.6.5.3
   4 H+ [cytosol] + Nicotinamide adenine dinucleotide - reduced [cytosol] + Ubiquinone-8 [cytosol] -> 3 H+ [periplasm] + Nicotinamide adenine dinucleotide [cytosol] + Ubiquinol-8 [cytosol]
   Genes: (k141_136_149 and k141_136_150 and k141_136_151 and k141_136_152 and k141_136_153 and k141_136_155 and k141_136_156 and k141_136_157 and k141_136_158 and k141_136_159 and k141_136_160) or (k141_136_149 and k141_136_150 and k141_136_151 and k141_136_152 and k141_136_153 and k141_136_154 and k141_136_155 and k141_136_156 and k141_136_157 and k141_136_158 and k141_136_159 and k141_136_160 and k141_136_161)

17. NADH dehydrogenase (ubiquinone-8 )
   H+ + Nicotinamide adenine dinucleotide - reduced + Ubiquinone-8 -> Nicotinamide adenine dinucleotide + Ubiquinol-8  (cytosol)
   Genes: k141_103_20 or k141_129_222 or k141_132_43 or k141_136_161 or k141_90_83 or (k141_136_149 and k141_136_150 and k141_136_151 and k141_136_152 and k141_136_153 and k141_136_154 and k141_136_155 and k141_136_156 and k141_136_157 and k141_136_158 and k141_136_159 and k141_136_160 and k141_136_161) or (k141_136_149 and k141_136_150 and k141_136_151 and k141_136_152 and k141_136_153 and k141_136_154 and k141_136_155 and k141_136_156 and k141_136_157 and k141_136_158 and k141_136_159 and k141_136_160 and k141_136_161 and k141_90_83)

18. NADPH Quinone Reductase (Ubiquinone-8)
   H+ + Nicotinamide adenine dinucleotide phosphate - reduced + Ubiquinone-8 -> Nicotinamide adenine dinucleotide phosphate + Ubiquinol-8  (cytosol)
   Genes: k141_76_45 or k141_80_101

19. NAD transhydrogenase, EC 1.6.1.1, 1.6.1.2, 1.6.1.3
   Nicotinamide adenine dinucleotide + Nicotinamide adenine dinucleotide phosphate - reduced -> Nicotinamide adenine dinucleotide - reduced + Nicotinamide adenine dinucleotide phosphate  (cytosol)
   Genes: k141_125_27 or k141_79_96 or (k141_125_27 and k141_125_28)

20. Nitrate reductase (Ubiquinol-8)
   2 H+ [cytosol] + Nitrate [cytosol] + Ubiquinol-8 [cytosol] -> H2O [cytosol] + 2 H+ [extracellular space] + Nitrite [cytosol] + Ubiquinone-8 [cytosol]
   Genes: k141_78_4 or (k141_26_29 and k141_26_30 and k141_26_32)

21. Nitrite Reductase (NADH), EC 1.7.1.15, 1.7.1.4
   5 H+ + 3 Nicotinamide adenine dinucleotide - reduced + Nitrite -> 2 H2O + 3 Nicotinamide adenine dinucleotide + Ammonium  (cytosol)
   Genes: k141_30_168 or (k141_30_167 and k141_30_168)

22. Nitrate reductase (Ubiquinol-8) (periplasm)
   2 H+ [cytosol] + Nitrate [cytosol] + Ubiquinol-8 [cytosol] -> H2O [cytosol] + 2 H+ [periplasm] + Nitrite [cytosol] + Ubiquinone-8 [cytosol]
   Genes: (k141_26_29 and k141_26_30 and k141_26_31 and k141_26_32) or (k141_78_1 and k141_78_2 and k141_78_3 and k141_78_4)

23. Polyphosphate kinase
   ATP + Phosphate -> ADP + Diphosphate  (cytosol)
   Genes: k141_138_50

24. Polyphosphate kinase
   ATP + Diphosphate -> ADP + Inorganic triphosphate  (cytosol)
   Genes: k141_138_50

25. Quinol monooxygenase (Ubiquinol-8)
   2 O2 + Ubiquinol-8 -> 2 H+ + 2 Superoxide anion + Ubiquinone-8  (cytosol)
   Genes: k141_80_100

26. Succinate dehyrdogenase
   Flavin adenine dinucleotide reduced + Ubiquinone-8 -> Flavin adenine dinucleotide oxidized + Ubiquinol-8  (cytosol)
   Genes: k141_129_218 or (k141_86_119 and k141_86_120 and k141_86_121 and k141_86_122)

27. Succinate dehydrogenase (irreversible)
   Ubiquinone-8 + Succinate -> Fumarate + Ubiquinol-8  (cytosol)
   Genes: (k141_86_121 and k141_86_122) or (k141_86_119 and k141_86_121 and k141_86_122) or (k141_86_119 and k141_86_120 and k141_86_121 and k141_86_122)

28. Tetrathionate Dehydrogenase ubiquinone 8  periplasm
   Ubiquinol-8 [cytosol] + Tetrathionate [periplasm] -> 2 H+ [periplasm] + Ubiquinone-8 [cytosol] + 2 Thiosulfate [periplasm]
   Genes: k141_76_67

29. Thiosulfate Dehydrogenase menaquinone 8  periplasm
   2 H+ [periplasm] + Menaquinol 8 [cytosol] + Thiosulfate [periplasm] -> Hydrogen sulfide [periplasm] + 2 H+ [cytosol] + Menaquinone 8 [cytosol] + Sulfite [periplasm]
   Genes: k141_61_29 and k141_65_42 and k141_65_43

30. Formate Dehydrogenase (menaquinone-8) (periplasm)
   Formate [periplasm] + 2 H+ [cytosol] + Menaquinone 8 [cytosol] -> CO2 [periplasm] + H+ [periplasm] + Menaquinol 8 [cytosol]
   Genes: (k141_79_25 and k141_79_26) or (k141_26_20 and k141_26_21 and k141_26_22) or (k141_26_22 and k141_79_25 and k141_79_26) or (k141_79_25 and k141_79_26 and k141_79_27)

31. Cytochrome oxidase bd (menaquinol-8: 2 protons) (periplasm)
   2 H+ [cytosol] + Menaquinol 8 [cytosol] + 0.5 O2 [cytosol] -> H2O [cytosol] + 2 H+ [periplasm] + Menaquinone 8 [cytosol]
   Genes: (k141_103_37 and k141_103_38) or (k141_86_139 and k141_86_140) or (k141_61_21 and k141_61_22 and k141_86_139 and k141_86_140)

32. Formate Dehydrogenase (menaquinone-8) (periplasm), EC 1.2.2.1
   Formate [periplasm] + 2 H+ [cytosol] + Menaquinone 8 [cytosol] -> CO2 [cytosol] + H+ [periplasm] + Menaquinol 8 [cytosol]
   Genes: (k141_26_20 and k141_26_21 and k141_26_22) or (k141_79_25 and k141_79_26 and k141_79_27)

33. Dimethyl sulfoxide reductase (Menaquinol 8) (periplasm)
   Dimethyl sulfoxide [periplasm] + Menaquinol 8 [cytosol] -> Dimethyl sulfide [periplasm] + H2O [periplasm] + Menaquinone 8 [cytosol]
   Genes: k141_166_2 or k141_65_244 or (k141_125_42 and k141_166_2) or (k141_65_244 and k141_65_245) or (k141_166_2 and k141_166_3 and k141_61_29) or (k141_125_40 and k141_125_42 and k141_125_43 and k141_166_2)

34. Glycerol-3-phosphate dehydrogenase (menaquinone-8)
   Glycerol 3-phosphate + Menaquinone 8 -> Dihydroxyacetone phosphate + Menaquinol 8  (cytosol)
   Genes: k141_30_113 or (k141_111_6 and k141_111_7) or (k141_111_6 and k141_111_7 and k141_111_8)

35. Nitrate reductase (Menaquinol-8)
   2 H+ [cytosol] + Menaquinol 8 [cytosol] + Nitrate [cytosol] -> H2O [cytosol] + 2 H+ [extracellular space] + Menaquinone 8 [cytosol] + Nitrite [cytosol]
   Genes: k141_26_29 and k141_26_30 and k141_26_32 and k141_78_4

36. Hydrogenase (menaquinone8: 2 protons) (periplasm)
   Hydrogen [cytosol] + 2 H+ [cytosol] + Menaquinone 8 [cytosol] -> 2 H+ [periplasm] + Menaquinol 8 [cytosol]
   Genes: (k141_103_43 and k141_103_44) or (k141_80_124 and k141_80_127) or (k141_103_42 and k141_103_43 and k141_103_44) or (k141_80_124 and k141_80_125 and k141_80_126 and k141_80_127)

37. Nitrate reductase (Menaquinol-8) (periplasm)
   2 H+ [cytosol] + Menaquinol 8 [cytosol] + Nitrate [cytosol] -> H2O [cytosol] + 2 H+ [periplasm] + Menaquinone 8 [cytosol] + Nitrite [cytosol]
   Genes: (k141_78_3 and k141_78_4) or (k141_78_1 and k141_78_3 and k141_78_4) or (k141_26_29 and k141_26_30 and k141_26_31 and k141_26_32) or (k141_78_1 and k141_78_2 and k141_78_3 and k141_78_4)

38. L-Lactate dehydrogenase (menaquinone), EC 1.1.2.3
   L-Lactate + Menaquinone 8 -> Menaquinol 8 + Pyruvate  (cytosol)
   Genes: k141_108_88 or (k141_44_26 and k141_44_27 and k141_44_28)

39. Quinol monooxygenase (menaquinol 8)
   Menaquinol 8 + 2 O2 -> 2 H+ + Menaquinone 8 + 2 Superoxide anion  (cytosol)
   Genes: k141_80_100

40. NADH dehydrogenase (menaquinone-8 & 0 protons)
   H+ + Menaquinone 8 + Nicotinamide adenine dinucleotide - reduced -> Menaquinol 8 + Nicotinamide adenine dinucleotide  (cytosol)
   Genes: k141_103_20 or k141_129_222 or k141_132_43 or k141_90_83 or (k141_136_150 and k141_136_151 and k141_136_153 and k141_136_154 and k141_136_157 and k141_136_158 and k141_136_159 and k141_136_160 and k141_136_161 and k141_80_452) or (k141_136_149 and k141_136_150 and k141_136_151 and k141_136_152 and k141_136_153 and k141_136_154 and k141_136_155 and k141_136_156 and k141_136_157 and k141_136_158 and k141_136_159 and k141_136_160 and k141_136_161) or (k141_136_149 and k141_136_150 and k141_136_151 and k141_136_152 and k141_136_153 and k141_136_154 and k141_136_155 and k141_136_156 and k141_136_157 and k141_136_158 and k141_136_159 and k141_136_160 and k141_136_161 and k141_90_83)

41. Tetrathionate Dehydrogenase menaquinone 8  periplasm
   Menaquinol 8 [cytosol] + Tetrathionate [periplasm] -> 2 H+ [periplasm] + Menaquinone 8 [cytosol] + 2 Thiosulfate [periplasm]
   Genes: k141_76_67

42. NADH dehydrogenase (menaquinone-8 & 3 protons) (periplasm), EC 1.6.5.3
   4 H+ [cytosol] + Menaquinone 8 [cytosol] + Nicotinamide adenine dinucleotide - reduced [cytosol] -> 3 H+ [periplasm] + Menaquinol 8 [cytosol] + Nicotinamide adenine dinucleotide [cytosol]
   Genes: (k141_136_149 and k141_136_150 and k141_136_151 and k141_136_152 and k141_136_153 and k141_136_155 and k141_136_156 and k141_136_157 and k141_136_158 and k141_136_159 and k141_136_160) or (k141_136_149 and k141_136_150 and k141_136_151 and k141_136_152 and k141_136_153 and k141_136_154 and k141_136_155 and k141_136_156 and k141_136_157 and k141_136_158 and k141_136_159 and k141_136_160 and k141_136_161)

43. Trimethylamine N-oxide reductase (menaquinol 8) (periplasm)
   H+ [periplasm] + Menaquinol 8 [cytosol] + Trimethylamine N-oxide [periplasm] -> H2O [periplasm] + Menaquinone 8 [cytosol] + Trimethylamine [periplasm]
   Genes: k141_65_244 or (k141_103_27 and k141_103_28) or (k141_65_244 and k141_65_245)

44. NADPH Quinone Reductase (Menaquinone-8)
   H+ + Menaquinone 8 + Nicotinamide adenine dinucleotide phosphate - reduced -> Menaquinol 8 + Nicotinamide adenine dinucleotide phosphate  (cytosol)
   Genes: k141_103_20 or k141_80_101 or (k141_136_154 and k141_138_16)

45. Thiosulfate Dehydrogenase Demethylmenaquinol 8  periplasm
   2-Demethylmenaquinol 8 [cytosol] + 2 H+ [periplasm] + Thiosulfate [periplasm] -> 2-Demethylmenaquinone 8 [cytosol] + Hydrogen sulfide [periplasm] + 2 H+ [cytosol] + Sulfite [periplasm]
   Genes: k141_61_29 and k141_65_42 and k141_65_43

46. Glycerol-3-phosphate dehydrogenase (demethylmenaquinone-8), EC 1.1.99.5
   2-Demethylmenaquinone 8 + Glycerol 3-phosphate -> 2-Demethylmenaquinol 8 + Dihydroxyacetone phosphate  (cytosol)
   Genes: (k141_111_6 and k141_111_7) or (k141_111_6 and k141_111_7 and k141_111_8)

47. Dimethyl sulfoxide reductase (Demethylmenaquinol 8) (periplasm)
   2-Demethylmenaquinol 8 [cytosol] + Dimethyl sulfoxide [periplasm] -> 2-Demethylmenaquinone 8 [cytosol] + Dimethyl sulfide [periplasm] + H2O [periplasm]
   Genes: k141_166_2 or k141_65_244 or (k141_125_42 and k141_166_2) or (k141_65_244 and k141_65_245) or (k141_166_2 and k141_166_3 and k141_61_29)

48. Hydrogenase (Demethylmenaquinone-8: 2 protons) (periplasm), EC 1.18.99.1
   2-Demethylmenaquinone 8 [cytosol] + Hydrogen [cytosol] + 2 H+ [cytosol] -> 2-Demethylmenaquinol 8 [cytosol] + 2 H+ [periplasm]
   Genes: (k141_103_43 and k141_103_44) or (k141_80_124 and k141_80_127) or (k141_103_42 and k141_103_43 and k141_103_44) or (k141_80_124 and k141_80_125 and k141_80_126 and k141_80_127)

49. Tetrathionate Dehydrogenase Demethylmenaquinol 8 periplasm
   2-Demethylmenaquinol 8 [cytosol] + Tetrathionate [periplasm] -> 2-Demethylmenaquinone 8 [cytosol] + 2 H+ [periplasm] + 2 Thiosulfate [periplasm]
   Genes: k141_76_67

50. NADH dehydrogenase (demethylmenaquinone-8 & 3 protons) (periplasm), EC 1.6.5.3
   2-Demethylmenaquinone 8 [cytosol] + 4 H+ [cytosol] + Nicotinamide adenine dinucleotide - reduced [cytosol] -> 2-Demethylmenaquinol 8 [cytosol] + 3 H+ [periplasm] + Nicotinamide adenine dinucleotide [cytosol]
   Genes: (k141_136_149 and k141_136_150 and k141_136_151 and k141_136_152 and k141_136_153 and k141_136_155 and k141_136_156 and k141_136_157 and k141_136_158 and k141_136_159 and k141_136_160) or (k141_136_149 and k141_136_150 and k141_136_151 and k141_136_152 and k141_136_153 and k141_136_154 and k141_136_155 and k141_136_156 and k141_136_157 and k141_136_158 and k141_136_159 and k141_136_160 and k141_136_161)

51. Trimethylamine N-oxide reductase (demethylmenaquinol 8) (periplasm)
   2-Demethylmenaquinol 8 [cytosol] + H+ [periplasm] + Trimethylamine N-oxide [periplasm] -> 2-Demethylmenaquinone 8 [cytosol] + H2O [periplasm] + Trimethylamine [periplasm]
   Genes: k141_65_244 or (k141_103_27 and k141_103_28) or (k141_65_244 and k141_65_245)

52. NADH dehydrogenase (demethylmenaquinone-8 & 0 protons)
   2-Demethylmenaquinone 8 + H+ + Nicotinamide adenine dinucleotide - reduced -> 2-Demethylmenaquinol 8 + Nicotinamide adenine dinucleotide  (cytosol)
   Genes: k141_103_20 or k141_129_222 or k141_132_43 or k141_90_83 or (k141_136_150 and k141_136_151 and k141_136_153 and k141_136_154 and k141_136_157 and k141_136_158 and k141_136_159 and k141_136_160 and k141_136_161 and k141_80_452) or (k141_136_149 and k141_136_150 and k141_136_151 and k141_136_152 and k141_136_153 and k141_136_154 and k141_136_155 and k141_136_156 and k141_136_157 and k141_136_158 and k141_136_159 and k141_136_160 and k141_136_161) or (k141_136_149 and k141_136_150 and k141_136_151 and k141_136_152 and k141_136_153 and k141_136_154 and k141_136_155 and k141_136_156 and k141_136_157 and k141_136_158 and k141_136_159 and k141_136_160 and k141_136_161 and k141_90_83)

53. NADPH Quinone Reductase (2-Demethylmenaquinone-8)
   2-Demethylmenaquinone 8 + H+ + Nicotinamide adenine dinucleotide phosphate - reduced -> 2-Demethylmenaquinol 8 + Nicotinamide adenine dinucleotide phosphate  (cytosol)
   Genes: k141_80_101

54. Thiosulfate Dehydrogenase ubiquinone 8  periplasm
   2 H+ [periplasm] + Ubiquinol-8 [cytosol] + Thiosulfate [periplasm] -> Hydrogen sulfide [periplasm] + 2 H+ [cytosol] + Ubiquinone-8 [cytosol] + Sulfite [periplasm]
   Genes: k141_61_29 and k141_65_42 and k141_65_43

55. NAD(P) transhydrogenase, EC 1.6.1.1
   2 H+ [extracellular space] + Nicotinamide adenine dinucleotide - reduced [cytosol] + Nicotinamide adenine dinucleotide phosphate [cytosol] -> 2 H+ [cytosol] + Nicotinamide adenine dinucleotide [cytosol] + Nicotinamide adenine dinucleotide phosphate - reduced [cytosol]
   Genes: k141_79_96

56. NAD(P) transhydrogenase (periplasm), EC 1.6.1.1
   2 H+ [periplasm] + Nicotinamide adenine dinucleotide - reduced [cytosol] + Nicotinamide adenine dinucleotide phosphate [cytosol] -> 2 H+ [cytosol] + Nicotinamide adenine dinucleotide [cytosol] + Nicotinamide adenine dinucleotide phosphate - reduced [cytosol]
   Genes: k141_79_96 or (k141_125_27 and k141_125_28)

57. Thioredoxin reductase (NADPH), EC 1.6.4.5, 1.8.1.9
   H+ + Nicotinamide adenine dinucleotide phosphate - reduced + Oxidized thioredoxin -> Nicotinamide adenine dinucleotide phosphate + Reduced thioredoxin  (cytosol)
   Genes: k141_104_17 or k141_123_6 or k141_30_32 or k141_61_23 or k141_62_7 or k141_86_27 or (k141_104_17 and k141_30_32) or (k141_104_17 and k141_61_23) or (k141_123_6 and k141_61_23)

58. Trithionate Reductase
   Ubiquinol-8 [cytosol] + Trithionate [extracellular space] -> 4 H+ [cytosol] + Ubiquinone-8 [cytosol] + Sulfite [extracellular space] + Thiosulfate [extracellular space]
   Genes: k141_76_67

59. Crotonobetainyl-CoA: carnitine CoA transferase, EC 2.8.3.21
   L-Carnitine + Crotonobetainyl-CoA <-> L-Carnitinyl-CoA + Crotonobetaine  (cytosol)
   Genes: k141_129_214

60. Carnityl-CoA dehydratse, EC 4.2.1.149
   L-Carnitinyl-CoA <-> Crotonobetainyl-CoA + H2O  (cytosol)
   Genes: k141_129_212

Genes: k141_132_18, k141_132_19, k141_132_20, k141_132_21, k141_132_22, k141_132_23, k141_132_24, k141_132_25, k141_132_17, k141_129_12, k141_129_214, k141_129_212, k141_167_63, k141_167_64, k141_86_140, k141_61_22, k141_103_38, k141_167_62, k141_167_65, k141_167_66, k141_86_139, k141_103_37, k141_61_21, k141_86_141, k141_166_2, k141_65_244, k141_125_42, k141_65_245, k141_166_3, k141_61_29, k141_125_40, k141_125_43, k141_79_25, k141_79_26, k141_26_20, k141_26_21, k141_26_22, k141_79_27, k141_30_113, k141_111_6, k141_111_7, k141_111_8, k141_107_50, k141_129_296, k141_103_43, k141_103_44, k141_80_124, k141_80_127, k141_103_42, k141_80_125, k141_80_126, k141_138_36, k141_80_447, k141_80_448, k141_80_449, k141_80_451, k141_80_452, k141_80_450, k141_111_118, k141_80_149, k141_80_150, k141_80_151, k141_108_88, k141_44_26, k141_44_27, k141_44_28, k141_103_20, k141_129_222, k141_132_43, k141_90_83, k141_136_150, k141_136_151, k141_136_153, k141_136_154, k141_136_157, k141_136_158, k141_136_159, k141_136_160, k141_136_161, k141_136_149, k141_136_152, k141_136_155, k141_136_156, k141_76_45, k141_80_101, k141_138_16, k141_125_27, k141_79_96, k141_125_28, k141_78_4, k141_26_29, k141_26_30, k141_26_32, k141_26_31, k141_78_1, k141_78_2, k141_78_3, k141_30_168, k141_30_167, k141_107_12, k141_138_50, k141_80_100, k141_129_218, k141_86_119, k141_86_120, k141_86_121, k141_86_122, k141_76_67, k141_103_27, k141_103_28, k141_104_17, k141_123_6, k141_30_32, k141_61_23, k141_62_7, k141_86_27, k141_65_42, k141_65_43